1776.13 (emmamglass/ProbioticsAndWomensHealth): Benzoate degradation
Organism: Mycolicibacterium flavescens
22 reactions and 86 genes.
The model file names no subsystems; reactions are grouped by the subsystem or pathway that their identifiers have in BiGG, VMH, KEGG or MetaCyc, so a group may be only a fragment of its pathway.
Gene identifiers with a prefix, such as msm:MSMEG_5814, appear to be sequence matches in KEGG and can belong to other species.

1. 4-Carboxymuconolactone carboxy-lyase (rxn02483_c), EC 4.1.1.44
   4-Carboxymuconolactone + H+ → 3-oxoadipate-enol-lactone + CO2  (cytosol)
   Genes: msm:MSMEG_5814 or gob:Gobs_1245 or mthn:4412656_04161 or mphl:MPHLCCUG_00658 or mrh:MycrhN_6284 or msp:Mspyr1_02320 or kqi:F1D05_00760 or sphg:AZE99_11660 or mye:AB431_15725 or mphl:MPHLCCUG_03778 or ddr:Deide_1p01340 or mva:Mvan_4316

2. 4-Carboxymethylbut-3-en-4-olide enol-lactonohydrolase (rxn02144_c), EC 3.1.1.24
   3-oxoadipate-enol-lactone + H2O ⇌ 3-Oxoadipate + H+  (cytosol)
   Genes: mcb:Mycch_0289 or rgu:A4W93_05460 or bgf:BC1003_5108 or noh:G5V57_21005 or ppul:RO07_10615 or mym:A176_007214 or hhy:Halhy_5648 or msp:Mspyr1_02320 or mmc:Mmcs_1449 or psv:PVLB_18065 or pri:PRIO_5896 or mpd:MCP_0901 or nha:Nham_2609 or mye:AB431_15725 or ddr:Deide_1p01340 or myv:G155_03855

3. Succinyl-CoA:3-oxoadipate CoA-transferase (rxn02143_c), EC 2.8.3.6
   Succinyl-CoA + 3-Oxoadipate ⇌ Succinate + 3-Oxoadipyl-CoA  (cytosol)
   Genes: mll:B1R94_20810 or mmc:Mmcs_1703 or mll:B1R94_20805 or mmc:Mmcs_1702

4. (S)-3-Hydroxybutanoyl-CoA:NADP+ oxidoreductase (rxn34632_c), EC 1.1.1.157
   NADPH + H+ + Acetoacetyl-CoA ⇌ NADP + (S)-3-Hydroxybutyryl-CoA  (cytosol)
   Genes: mye:AB431_03665

5. benzoate 1,2-dioxygenase (rxn03897_c), EC 1.14.12.10
   NADH + O2 + H+ + Benzoate → cis-1,2-dihydroxybenzoate + NAD  (cytosol)
   Genes: bbh:BN112_4278 or bbx:BBS798_3915 or msp:Mspyr1_48230 or rpln:B1209_13865 or mvq:MYVA_5337 or rhb:NY08_2277 or mgi:Mflv_1354 or bge:BC1002_5951

6. rxn03898 (rxn03898_c), EC 1.14.12.10
   NADPH + O2 + H+ + Benzoate → NADP + cis-1,2-dihydroxybenzoate  (cytosol)
   Genes: bbh:BN112_4278 or bbx:BBS798_3915 or msp:Mspyr1_48230 or rpln:B1209_13865 or mvq:MYVA_5337 or rhb:NY08_2277 or mgi:Mflv_1354 or bge:BC1002_5951

7. 2-Hydroxy-4-oxobutane-1,2,4-tricarboxylate 2,3-hydro-lyase (rxn03089_c), EC 4.2.1.83
   4-Carboxy-4-hydroxy-2-oxoadipate ⇌ 4-Oxalomesaconate + H2O  (cytosol)
   Genes: sus:Acid_6637 or gct:GC56T3_2841 or phs:C2L64_39350 or mpc:Mar181_0340 or coh:EAV92_08655

8. rxn03896 (rxn03896_c), EC 6.2.1.-
   Hexahydrobenzoic acid + ATP + CoA → Cyclohexane-1-carboxyl-CoA + PPi + AMP + H+  (cytosol)
   Genes: mdu:MDUV_31310 or mav:MAV_1839 or mhas:MHAS_03444 or aef:GEV26_09565 or gor:KTR9_2784 or sphp:LH20_19430

9. rxn03864 (rxn03864_c), EC 1.1.1.-
   2-Hydroxycyclohexane-1-carboxyl-CoA + NAD → 2-Oxocyclohexane-1-carbonyl-CoA + NADH + H+  (cytosol)
   Genes: mmc:Mmcs_3711 or mdu:MDUV_03540 or msa:Mycsm_04465 or sphd:HY78_26210 or mgro:FZ046_12305 or mva:Mvan_0044 or mche:BB28_06810 or amn:RAM_19445 or psee:FRP1_16425 or srn:A4G23_05459 or pdx:Psed_4094

10. 3-hydroxypimeloyl-CoA:NAD+ oxidoreductase (rxn03617_c), EC 1.1.1.259
   3-Hydroxypimelyl-CoA + NAD ⇌ 3-Ketopimelyl-CoA + NADH + H+  (cytosol)
   Genes: mdu:MDUV_51180 or cbw:RR42_s3042

11. dicarboxylate 3oxoacyl-coa thiolase (c7:0) (rxn03866_c), EC 2.3.1.-
   3-Ketopimelyl-CoA + CoA ⇌ Glutaryl-CoA + Acetyl-CoA  (cytosol)
   Genes: mthn:4412656_03199 or mgro:FZ046_26265 or mphl:MPHLCCUG_01900 or mphl:MPHLCCUG_04188 or mrh:MycrhN_3966 or rav:AAT18_09990 or mphl:MPHLCCUG_02986

12. Protocatechuate:oxygen 4,5-oxidoreductase (decyclizing) (rxn01193_c), EC 1.13.11.8
   O2 + Protocatechuate → 4-Carboxy-2-hydroxymuconate semialdehyde + H+  (cytosol)
   Genes: npn:JI59_21840

13. pimeloyl-CoA:NAD+ oxidoreductase (rxn03622_c), EC 1.3.1.62
   Pimeloyl-CoA + NAD ⇌ 6-Carboxyhex-2-enoyl-CoA + NADH + H+  (cytosol)
   Genes: rme:Rmet_5530 or reh:H16_B0372

14. 4-Hydroxy-4-Methyl-2-Oxoglutarate Pyruvate-Lyase (Pyruvate-Forming) (rxn00004_c), EC 4.1.3.17
   Parapyruvate ⇌ 2 Pyruvate  (cytosol)
   Genes: pseh:XF36_02960

15. 4-Carboxy-4-Hydroxy-2-Oxoadipate Oxaloacetate-Lyase (Pyruvate-Forming) (rxn00255_c), EC 4.1.3.17
   4-Carboxy-4-hydroxy-2-oxoadipate ⇌ Pyruvate + Oxaloacetate  (cytosol)
   Genes: pseh:XF36_02960

16. Protocatechuate:oxygen 3,4-oxidoreductase (decyclizing) (rxn01192_c), EC 1.13.11.3
   O2 + Protocatechuate → 3-Carboxy-cis,cis-muconate + 2 H+  (cytosol)
   Genes: mmc:Mmcs_1699 or mva:Mvan_0495 or mye:AB431_15740 or mye:AB431_15735 or mjl:Mjls_1676

17. 2-Carboxy-2,5-dihydro-5-oxofuran-2-acetate lyase (decyclizing) (rxn02369_c), EC 5.5.1.2
   4-Carboxymuconolactone → H+ + 3-Carboxy-cis,cis-muconate  (cytosol)
   Genes: mye:AB431_15730 or mva:Mvan_0562

18. 2,3-Dihydroxybenzoate carboxy-lyase (rxn00592_c), EC 4.1.1.46
   2,3-Dihydroxybenzoate + H+ → CO2 + Catechol  (cytosol)
   Genes: mrh:MycrhN_5452 or rpb:RPB_3105

19. Catechol:oxygen 1,2-oxidoreductase(decyclizing) (rxn00588_c), EC 1.13.11.1
   Catechol + O2 → cis,cis-Muconate + 2 H+  (cytosol)
   Genes: mvq:MYVA_5332

20. 2,5-Dihydro-5-oxofuran-2-acetate lyase (decyclizing) (rxn15641_c), EC 5.5.1.1
   H+ + cis,cis-Muconate ⇌ (+)-Muconolactone  (cytosol)
   Genes: gms:SOIL9_38760

21. (S)-5-oxo-2,5-dihydrofuran-2-acetate delta3-delat2-isomerase (rxn15642_c), EC 5.3.3.4
   (+)-Muconolactone → 3-oxoadipate-enol-lactone  (cytosol)
   Genes: gru:GCWB2_20645

22. 2-Hydroxymuconate-Semialdehyde Formylhydrolase (rxn01896_c), EC 3.7.1.9
   2-Hydroxymuconic semialdehyde + H2O → Formate + H+ + Oxopent-4-enoate  (cytosol)
   Genes: mia:OCU_07410

Genes: mthn:4412656_03199, mgro:FZ046_26265, mphl:MPHLCCUG_01900, mphl:MPHLCCUG_04188, mrh:MycrhN_3966, rav:AAT18_09990, mphl:MPHLCCUG_02986, msm:MSMEG_5814, gob:Gobs_1245, mthn:4412656_04161, mphl:MPHLCCUG_00658, mrh:MycrhN_6284, msp:Mspyr1_02320, kqi:F1D05_00760, sphg:AZE99_11660, mye:AB431_15725, mphl:MPHLCCUG_03778, ddr:Deide_1p01340, mva:Mvan_4316, mcb:Mycch_0289, rgu:A4W93_05460, bgf:BC1003_5108, noh:G5V57_21005, ppul:RO07_10615, mym:A176_007214, hhy:Halhy_5648, mmc:Mmcs_1449, psv:PVLB_18065, pri:PRIO_5896, mpd:MCP_0901, nha:Nham_2609, myv:G155_03855, mye:AB431_03665, bbh:BN112_4278, bbx:BBS798_3915, msp:Mspyr1_48230, rpln:B1209_13865, mvq:MYVA_5337, rhb:NY08_2277, mgi:Mflv_1354, bge:BC1002_5951, sus:Acid_6637, gct:GC56T3_2841, phs:C2L64_39350, mpc:Mar181_0340, coh:EAV92_08655, mll:B1R94_20810, mmc:Mmcs_1703, mll:B1R94_20805, mmc:Mmcs_1702, mdu:MDUV_31310, mav:MAV_1839, mhas:MHAS_03444, aef:GEV26_09565, gor:KTR9_2784, sphp:LH20_19430, mvq:MYVA_5332, mmc:Mmcs_3711, mdu:MDUV_03540, msa:Mycsm_04465, sphd:HY78_26210, mgro:FZ046_12305, mva:Mvan_0044, mche:BB28_06810, amn:RAM_19445, psee:FRP1_16425, srn:A4G23_05459, pdx:Psed_4094, mdu:MDUV_51180, cbw:RR42_s3042, npn:JI59_21840, rme:Rmet_5530, reh:H16_B0372, pseh:XF36_02960, mmc:Mmcs_1699, mva:Mvan_0495, mye:AB431_15740, mye:AB431_15735, mjl:Mjls_1676, gms:SOIL9_38760, mye:AB431_15730, mva:Mvan_0562, mrh:MycrhN_5452, rpb:RPB_3105, gru:GCWB2_20645, mia:OCU_07410